model_Formicicum_BIT2 (pg42876/Formicicum_project): Pyruvate metabolism
Organism: an organism or community that the file does not name
32 reactions and 16 genes.
The model file names no subsystems; reactions are grouped by the subsystem or pathway that their identifiers have in BiGG, VMH, KEGG or MetaCyc, so a group may be only a fragment of its pathway.

1. atp_m + coa_m + ppa_m → amp_m + ppcoa_m + ppi_m, EC 6.2.1.17
   ATP + CoA + Propionate (n-C3:0) → Propanoyl-CoA + AMP + Diphosphate  (mitochondria)
   Genes: EKF86941 or EKF84960 or EKF84717 or EKF86099 or EKF85417

2. lac__L_c ⇌ lac__D_c, EC 5.1.2.1
   L-Lactate ⇌ D-Lactate  (cytosol)
   Genes: EKF85456

3. h2o_m + nad_m + lald__L_m → 2.0 h_m + lac__L_m + nadh_m, EC 1.2.1.22
   L-Lactaldehyde + NAD+ + H2O → L-Lactate + NADH + 2 H+  (mitochondria)
   Genes: EKF85795

4. lac__L_m + nad_m ⇌ h_m + nadh_m + pyr_m, EC 1.1.1.27
   L-Lactate + NAD+ ⇌ NADH + Pyruvate + H+  (mitochondria)
   Genes: EKF85456

5. accoa_n + akg_n + h2o_n → coa_n + h_n + hcit_n
   Acetyl-CoA + H2O + 2-Oxoglutarate → 2 Hydroxybutane 1 2 4 tricarboxylate + CoA + H+  (nucleus)
   Genes: EKF86255 or EKF86314

6. mal__L_m + nad_m → co2_m + nadh_m + pyr_m, EC 1.1.1.38, 1.1.1.39
   NAD+ + L-Malate → CO2 + NADH + Pyruvate  (mitochondria)
   Genes: EKF86892

7. mal__L_m + nadp_m → co2_m + nadph_m + pyr_m, EC 1.1.1.40
   NADP+ + L-Malate → CO2 + Pyruvate + NADPH  (mitochondria)
   Genes: EKF86892

8. lald__L_c + nad_c → h_c + mthgxl_c + nadh_c, EC 1.1.1.21, 1.1.1.6, 1.1.1.78
   NAD+ + L-Lactaldehyde → H+ + NADH + Methylglyoxal  (cytosol)
   Genes: EKF85656

9. ac_c + atp_c ⇌ ppi_c + aad_c
   Acetate + ATP ⇌ Diphosphate + Acetyl-adenylate  (cytosol)
   Genes: EKF86941 or EKF84717 or EKF84960 or EKF86099 or EKF85417

10. coa_c + aad_c ⇌ accoa_c + amp_c
   CoA + Acetyl-adenylate ⇌ AMP + Acetyl-CoA  (cytosol)
   Genes: EKF86941 or EKF84717 or EKF84960 or EKF86099 or EKF85417

11. acald_c + coa_c + nad_c ⇌ accoa_c + h_c + nadh_c, EC 1.2.1.10
   Acetaldehyde + CoA + NAD+ ⇌ H+ + NADH + Acetyl-CoA  (cytosol)
   Genes: EKF85656

12. ac_c + atp_c + coa_c → accoa_c + amp_c + ppi_c, EC 6.2.1.1
   CoA + Acetate + ATP → AMP + Diphosphate + Acetyl-CoA  (cytosol)
   Genes: (EKF86941 and EKF84717 and EKF84960 and EKF86099 and EKF85417) or EKF84960 or EKF84717 or EKF86099 or EKF85417 or EKF85994

13. atp_c + h2o_c + na1_c ← adp_c + h_c + pi_c + na1_e, EC 3.6.3.7, 3.6.3.15
   H+ [cytosol] + Sodium [extracellular space] + Phosphate [cytosol] + ADP [cytosol] → ATP [cytosol] + Sodium [cytosol] + H2O [cytosol]

14. 12ppd__R_c + nad_c ⇌ h_c + lald__D_c + nadh_c, EC 1.1.1.77
   NAD+ + (R)-Propane-1,2-diol ⇌ D-Lactaldehyde + H+ + NADH  (cytosol)
   Genes: EKF85656

15. h2o_c + lald__D_c + nad_c → 2.0 h_c + lac__D_c + nadh_c, EC 1.2.1.3, 1.2.1.23
   D-Lactaldehyde + NAD+ + H2O → D-Lactate + 2 H+ + NADH  (cytosol)
   Genes: EKF85795

16. lald__D_c + nad_c → h_c + mthgxl_c + nadh_c
   D-Lactaldehyde + NAD+ → H+ + NADH + Methylglyoxal  (cytosol)
   Genes: EKF85656

17. acald_m + h2o_m + nadp_m → ac_m + 2.0 h_m + nadph_m, EC 1.2.1.5, 1.2.1.4
   Acetaldehyde + NADP+ + H2O → NADPH + 2 H+ + Acetate  (mitochondria)
   Genes: EKF85795

18. ac_m + atp_m + coa_m → accoa_m + amp_m + ppi_m, EC 6.2.1.1
   ATP + CoA + Acetate → AMP + Acetyl-CoA + Diphosphate  (mitochondria)
   Genes: EKF86941 or EKF84960 or EKF86099 or EKF85417

19. ac_x + atp_x + coa_x → accoa_x + amp_x + ppi_x, EC 6.2.1.1
   Acetate + ATP + CoA → Acetyl-CoA + Diphosphate + AMP  (peroxisome/glyoxysome)
   Genes: EKF86941 or EKF84960 or EKF85417

20. h2o_c + lacgth_c → gthrd_c + 2.0 h_c + lac__D_c
   H2O + S-lactoyl-glutathione → D-Lactate + 2 H+ + Reduced glutathione  (cytosol)
   Genes: EKF85087

21. acetol_c + h_c + nadph_c → 12ppd__S_c + nadp_c
   Acetol cytosol + H+ + NADPH → NADP+ + (S)-Propane-1,2-diol  (cytosol)
   Genes: EKF85656

22. h2o_m + nad_m + lald__D_m → 2.0 h_m + lac__D_m + nadh_m, EC 1.2.1.3, 1.2.1.23
   NAD+ + D-Lactaldehyde + H2O → NADH + D-Lactate + 2 H+  (mitochondria)
   Genes: EKF85795

23. h_c + oaa_c → co2_c + pyr_c, EC 1.1.1.38, 1.1.1.40, 4.1.1.3
   H+ + Oxaloacetate → Pyruvate + CO2  (cytosol)
   Genes: EKF85708

24. h_c + o2_c + pi_c + pyr_c → actp_c + co2_c + h2o2_c
   H+ + Pyruvate + O2 + Phosphate → Hydrogen peroxide + CO2 + Acetyl phosphate  (cytosol)
   Genes: EKF86952 or EKF85418

25. coa_c + h_c + pyr_c + fldox_c → accoa_c + co2_c + fldrd_c, EC 1.2.7.1
   H+ + CoA + Pyruvate + Flavodoxin (oxidized) - obsolete → Flavodoxin (reduced) - obsolete + CO2 + Acetyl-CoA  (cytosol)

26. acald_c + h_c + pyr_c → co2_c + actn__R_c
   Acetaldehyde + H+ + Pyruvate → R Acetoin + CO2  (cytosol)
   Genes: EKF86952 or EKF85418

27. h_c + h2o_c + 1.5 o2_c + pi_c + pyr_c → actp_c + co2_c + 2.0 h2o2_c
   H+ + Pyruvate + H2O + 1.5 O2 + Phosphate → 2 Hydrogen peroxide + CO2 + Acetyl phosphate  (cytosol)
   Genes: EKF86952 or EKF85418

28. coa_c + pyr_c → accoa_c + for_c, EC 2.3.1.54
   CoA + Pyruvate → Formate + Acetyl-CoA  (cytosol)

29. for_c + h_c ⇌ co2_c + h2_c
   H+ + Formate → CO2 + Hydrogen  (cytosol) Closed in the default model.

30. h_c + pyr_c → acald_c + co2_c, EC 4.1.1.1
   H+ + Pyruvate → Acetaldehyde + CO2  (cytosol)
   Genes: EKF86952 or EKF85418

31. acald_c + h_c + nadh_c ⇌ etoh_c + nad_c, EC 1.1.1.71, 1.1.1.1
   Acetaldehyde + H+ + NADH ⇌ Ethanol + NAD+  (cytosol)
   Genes: EKF85656

32. etoh_c + nad_c ⇌ acald_c + h_c + nadh_c, EC 1.1.1.71, 1.1.1.1
   Ethanol + NAD+ ⇌ Acetaldehyde + H+ + NADH  (cytosol)
   Genes: EKF85656